16bestgem Phaeodactylum tricornutum: CDP-diacylglycerol biosynthesis I
Organism: Phaeodactylum tricornutum
3 reactions and 21 genes.

- an acyl-CoA + sn-glycerol 3-phosphate → a 2-lysophosphatidate + coenzyme A in the cytosol. glycerol-3-phosphate o-acyltransferase, encoded by (PHATRDRAFT_50031) or (PHATRDRAFT_54709) or (PHATRDRAFT_54310) or (PHATRDRAFT_7966).
- an acyl-CoA + a 2-lysophosphatidate → a phosphatidate + coenzyme A in the cytosol. 1-acyl-sn-glycerol-3-phosphate acyltransferase, encoded by (PHATRDRAFT_1971) or (PHATRDRAFT_54974) or (PHATRDRAFT_11916 and PHATRDRAFT_43099) or (PHATRDRAFT_42446) or (PHATRDRAFT_45551) or (PHATRDRAFT_15294) or (PHATRDRAFT_20460) or (PHATRDRAFT_48799 and PHATRDRAFT_45518) or (PHATRDRAFT_48799) or (PHATRDRAFT_45518) or (PHATRDRAFT_43099) or (PHATRDRAFT_11916).
- CTP + a phosphatidate + H+ → a CDP-diacylglycerol + diphosphate in the cytosol. phosphatidate cytidylyltransferase, encoded by (PHATRDRAFT_47250) or (PHATRDRAFT_49252) or (PHATRDRAFT_7678) or (PHATRDRAFT_54756) or (PHATRDRAFT_bd559) or (PHATRDRAFT_51430) or (PHATRDRAFT_34441).

Genes: PHATRDRAFT_47250, PHATRDRAFT_49252, PHATRDRAFT_7678, PHATRDRAFT_54756, PHATRDRAFT_bd559, PHATRDRAFT_51430, PHATRDRAFT_34441, PHATRDRAFT_50031, PHATRDRAFT_54709, PHATRDRAFT_54310, PHATRDRAFT_7966, PHATRDRAFT_1971, PHATRDRAFT_54974, PHATRDRAFT_11916, PHATRDRAFT_43099, PHATRDRAFT_42446, PHATRDRAFT_45551, PHATRDRAFT_15294, PHATRDRAFT_20460, PHATRDRAFT_48799, PHATRDRAFT_45518